Pathway: Metabolic pathways - Aeromonas sp. ASNIH3 (part 7 of 8)
KEGG pathway aea01100
Organism: Aeromonas sp. ASNIH3 (Prokaryotes > Bacteria > other Gammaproteobacteria > Aeromonas)
The steps and any description are KEGG's general ones. This genome's genes are matched to them by orthology.

Further reactions:
* CMP <=> Cytosine. CMP + H2O <=> Cytosine + D-Ribose 5-phosphate (R00510, EC 3.2.2.10). Catalysed by pyrimidine/purine-5'-nucleotide nucleosidase: C2U39_16690.
* CMP <=> Cytidine. CMP + H2O <=> Cytidine + Orthophosphate (R00511, EC 3.1.3.5, 3.1.3.-). Catalysed by 5'-nucleotidase: C2U39_09325; 5'-nucleotidase: C2U39_12970; 5'/3'-nucleotidase: C2U39_03750; pyrimidine 5'-nucleotidase: C2U39_11770.
* Cytidine <=> Uridine. Cytidine + H2O <=> Uridine + Ammonia (R01878, EC 3.5.4.5). Catalysed by cytidine deaminase: C2U39_09225.
* Uridine <=> Uracil. Uridine + H2O <=> Uracil + D-Ribose (R01080, EC 3.2.2.3, 3.2.2.8). Catalysed by pyrimidine-specific ribonucleoside hydrolase: C2U39_06890.
* Uracil <=> Cytosine. Cytosine + H2O <=> Uracil + Ammonia (R00974, EC 3.5.4.1). Catalysed by cytosine/creatinine deaminase: C2U39_21745.
* Uracil <=> Pseudouridine 5'-phosphate. Uracil + D-Ribose 5-phosphate <=> Pseudouridine 5'-phosphate + H2O (R01055, EC 4.2.1.70). Catalysed by pseudouridylate synthase: C2U39_04935.
* Cytidine <=> Cytosine. Cytidine + H2O <=> Cytosine + D-Ribose (R02137, EC 3.2.2.8). Catalysed by pyrimidine-specific ribonucleoside hydrolase: C2U39_06890.
* Cytidine <=> Cytosine. Cytidine + Orthophosphate <=> Cytosine + alpha-D-Ribose 1-phosphate (R02296, EC 2.4.2.2). Catalysed by purine/pyrimidine-nucleoside phosphorylase: C2U39_10415.
* CMP <=> Cytidine. ATP + Cytidine <=> ADP + CMP (R00513, EC 2.7.1.48). Catalysed by uridine kinase: C2U39_10830.
* CMP <=> Cytidine. UTP + Cytidine <=> UDP + CMP (R00516). Catalysed by uridine kinase: C2U39_10830.
* CMP <=> Cytidine. GTP + Cytidine <=> GDP + CMP (R00517, EC 2.7.1.48). Catalysed by uridine kinase: C2U39_10830.
* CMP <=> Cytidine. dATP + Cytidine <=> dADP + CMP (R01548). Catalysed by uridine kinase: C2U39_10830.
* CMP <=> Cytidine. dGTP + Cytidine <=> dGDP + CMP (R02091). Catalysed by uridine kinase: C2U39_10830.
* CMP <=> Cytidine. dCTP + Cytidine <=> dCDP + CMP (R02371). Catalysed by uridine kinase: C2U39_10830.
* CMP <=> Cytidine. dUTP + Cytidine <=> dUDP + CMP (R02372). Catalysed by uridine kinase: C2U39_10830.
* CDP <=> CMP. ATP + CMP <=> ADP + CDP (R00512, EC 2.7.4.25). Catalysed by CMP/dCMP kinase: C2U39_12405.
* dCTP <=> dUTP. dCTP + H2O <=> dUTP + Ammonia (R02325, EC 3.5.4.13). Catalysed by dCTP deaminase: C2U39_10835.
* dUDP <=> dUMP. ATP + dUMP <=> ADP + dUDP (R02098, EC 2.7.4.9). Catalysed by dTMP kinase: C2U39_10950.
* dUTP <=> UTP. UTP + Formate <=> dUTP + CO2 + H2O (R11635, EC 1.1.98.6). Catalysed by ribonucleoside-triphosphate reductase (formate): C2U39_16335.
* CTP <=> dCTP. CTP + Formate <=> dCTP + CO2 + H2O (R11636, EC 1.1.98.6). Catalysed by ribonucleoside-triphosphate reductase (formate): C2U39_16335.
* L-Serine <=> D-Serine (R00589, EC 5.1.1.10). Catalysed by amino-acid racemase: C2U39_18390; amino-acid racemase: alr.
* D-Serine <=> Pyruvate. D-Serine <=> Pyruvate + Ammonia (R00221, EC 4.3.1.18). Catalysed by D-serine dehydratase: dsdA (C2U39_15040).
* L-Serine <=> Dehydroalanine. L-Serine <=> Dehydroalanine + H2O (R00590, EC 4.3.1.17). Catalysed by L-serine dehydratase: C2U39_10400, C2U39_10410.
* L-Serine <=> 5,10-Methylenetetrahydromethanopterin. L-Serine + 5,6,7,8-Tetrahydromethanopterin <=> 5,10-Methylenetetrahydromethanopterin + Glycine + H2O (R09099, EC 2.1.2.1). Catalysed by glycine hydroxymethyltransferase: glyA.
* Chitin <=> N-Acetyl-D-glucosamine. Chitin + H2O <=> N-Acetyl-D-glucosamine + Chitin (R01206, EC 3.2.1.14). Catalysed by chitinase: C2U39_17630.
* N-Acetyl-D-glucosamine <=> N-Acetyl-alpha-D-glucosamine 1-phosphate. N-Acetyl-D-glucosamine + ATP <=> N-Acetyl-alpha-D-glucosamine 1-phosphate + ADP (R08968, EC 2.7.1.162, 2.7.1.-). Catalysed by N-acetylmuramate 1-kinase: C2U39_17750.
* Chitin <=> Chitobiose. Chitin + H2O <=> Chitobiose + Chitin (R02334, EC 3.2.1.14). Catalysed by chitinase: C2U39_17630.
* Chitobiose <=> N-Acetyl-D-glucosamine. Chitobiose + H2O <=> 2 N-Acetyl-D-glucosamine (R00022, EC 3.2.1.52). Catalysed by hexosaminidase: C2U39_06415, C2U39_07180.
* Uroporphyrinogen I <=> Coproporphyrinogen I. Uroporphyrinogen I <=> Coproporphyrinogen I + 4 CO2 (R04972, EC 4.1.1.37). Catalysed by uroporphyrinogen decarboxylase: C2U39_03555.
* Heme <=> Heme O. Heme + H2O + trans,trans-Farnesyl diphosphate <=> Heme O + Diphosphate (R07411, EC 2.5.1.141). Catalysed by heme o synthase: C2U39_02990, C2U39_14770.
* Hydroxyproline <=> L-1-Pyrroline-3-hydroxy-5-carboxylate. Hydroxyproline + NAD+ <=> L-1-Pyrroline-3-hydroxy-5-carboxylate + NADH + H+ (R03291, EC 1.5.1.2). Catalysed by pyrroline-5-carboxylate reductase: C2U39_19420.
* Hydroxyproline <=> L-1-Pyrroline-3-hydroxy-5-carboxylate. Hydroxyproline + NADP+ <=> L-1-Pyrroline-3-hydroxy-5-carboxylate + NADPH + H+ (R03293, EC 1.5.1.2). Catalysed by pyrroline-5-carboxylate reductase: C2U39_19420.
* alpha-D-Ribose 1-phosphate <=> D-Ribose 5-phosphate (R01057, EC 5.4.2.2, 5.4.2.7). Catalysed by phosphoglucomutase: C2U39_07225; phosphopentomutase: C2U39_19545.
* UMP <=> UTP. UTP + H2O <=> UMP + Diphosphate (R00662, EC 3.6.1.9, 3.6.1.-). Catalysed by nucleoside triphosphate diphosphatase: C2U39_03715; nucleoside triphosphate pyrophosphatase: C2U39_01280; UTP pyrophosphatase: C2U39_09315.
* UMP <=> Uridine. UMP + H2O <=> Uridine + Orthophosphate (R00963, EC 3.1.3.5, 3.1.3.-). Catalysed by 5'-nucleotidase: C2U39_09325; 5'-nucleotidase: C2U39_12970; 5'/3'-nucleotidase: C2U39_03750; pyrimidine 5'-nucleotidase: C2U39_11770.
* UMP <=> Uracil. UMP + Diphosphate <=> Uracil + 5-Phospho-alpha-D-ribose 1-diphosphate (R00966, EC 2.4.2.9). Catalysed by uracil phosphoribosyltransferase: C2U39_14145.
* UMP <=> Uridine. UTP + Uridine <=> UDP + UMP (R00967). Catalysed by uridine kinase: C2U39_10830.
* UMP <=> Uridine. GTP + Uridine <=> GDP + UMP (R00968, EC 2.7.1.48). Catalysed by uridine kinase: C2U39_10830.
* UMP <=> Uridine. ITP + Uridine <=> IDP + UMP (R00970). Catalysed by uridine kinase: C2U39_10830.
* UMP <=> Uridine. dGTP + Uridine <=> dGDP + UMP (R01880). Catalysed by uridine kinase: C2U39_10830.
* UMP <=> Uridine. dTTP + Uridine <=> dTDP + UMP (R02097). Catalysed by uridine kinase: C2U39_10830.
* UMP <=> Uridine. dCTP + Uridine <=> dCDP + UMP (R02327). Catalysed by uridine kinase: C2U39_10830.
* UMP <=> Uridine. dUTP + Uridine <=> dUDP + UMP (R02332). Catalysed by uridine kinase: C2U39_10830.
* UMP <=> Uracil. UMP + H2O <=> Uracil + D-Ribose 5-phosphate (R12955, EC 3.2.2.10). Catalysed by pyrimidine/purine-5'-nucleotide nucleosidase: C2U39_16690.
* Riboflavin <=> FMN. FMN + H2O <=> Riboflavin + Orthophosphate (R00548, EC 3.1.3.102). Catalysed by FMN hydrolase / 5-amino-6-(5-phospho-D-ribitylamino)uracil phosphatase: C2U39_01565.
* Thiamin diphosphate <=> Thiamin monophosphate. Thiamin diphosphate + H2O <=> Thiamin monophosphate + Orthophosphate (R00615, EC 3.6.1.-). Catalysed by ribosome biogenesis GTPase / thiamine phosphate phosphatase: C2U39_04655.
* Thiamin diphosphate <=> Thiamin triphosphate. Thiamin diphosphate + ADP <=> Thiamin triphosphate + AMP (R11319, EC 2.7.4.3). Catalysed by adenylate kinase: C2U39_09035.
* Inositol 1-phosphate <=> myo-Inositol. Inositol 1-phosphate + H2O <=> myo-Inositol + Orthophosphate (R01185, EC 3.1.3.25). Catalysed by myo-inositol-1(or 4)-monophosphatase: C2U39_12880.
* Menaquinone <=> Menaquinol. Menaquinone + H+ + NADH <=> Menaquinol + NAD+ (R02964, EC 1.6.5.2). Catalysed by NAD(P)H dehydrogenase (quinone): C2U39_04345.
* 2-Polyprenyl-6-methoxyphenol <=> 2-Polyprenyl-6-methoxy-1,4-benzoquinone. 2-Polyprenyl-6-methoxyphenol + Oxygen <=> 2-Polyprenyl-6-methoxy-1,4-benzoquinone + H2O (R08773, EC 1.14.13.-). Catalysed by 2-octaprenyl-6-methoxyphenol hydroxylase: C2U39_12820.
* 2-Polyprenyl-6-methoxy-1,4-benzoquinone <=> 2-Polyprenyl-3-methyl-6-methoxy-1,4-benzoquinone. 2-Polyprenyl-6-methoxy-1,4-benzoquinone + S-Adenosyl-L-methionine <=> 2-Polyprenyl-3-methyl-6-methoxy-1,4-benzoquinone + S-Adenosyl-L-homocysteine (R08774). Catalysed by demethylmenaquinone methyltransferase / 2-methoxy-6-polyprenyl-1,4-benzoquinol methylase: C2U39_21735.
* 2-Polyprenyl-3-methyl-6-methoxy-1,4-benzoquinone <=> 2-Polyprenyl-3-methyl-5-hydroxy-6-methoxy-1,4-benzoquinone. 2-Polyprenyl-3-methyl-6-methoxy-1,4-benzoquinone + Reduced acceptor + Oxygen <=> 2-Polyprenyl-3-methyl-5-hydroxy-6-methoxy-1,4-benzoquinone + Acceptor + H2O (R08775, EC 1.14.13.-). Catalysed by 3-demethoxyubiquinol 3-hydroxylase: ubiF.
* Links Ubiquinol and Ubiquinone. 2 Ubiquinol + Oxygen + 4 H+ <=> 2 Ubiquinone + 2 H2O + 4 H+ (R11325, EC 7.1.1.7). Catalysed by cytochrome bd ubiquinol oxidase subunit I: C2U39_07715, C2U39_18655; cytochrome bd ubiquinol oxidase subunit II: cydB (C2U39_07720), cydB (C2U39_18650).
* Links Ubiquinol and Ubiquinone. 2 Ubiquinol + Oxygen + 8 H+ <=> 2 Ubiquinone + 2 H2O + 8 H+ (R11335, EC 7.1.1.3). Catalysed by cytochrome o ubiquinol oxidase subunit II: C2U39_14790; cytochrome o ubiquinol oxidase subunit I: C2U39_14785.
* meso-2,6-Diaminoheptanedioate <=> UDP-N-acetylmuramoyl-L-alanyl-gamma-D-glutamyl-meso-2,6-diaminopimelate. ATP + UDP-N-acetylmuramoyl-L-alanyl-D-glutamate + meso-2,6-Diaminoheptanedioate <=> ADP + Orthophosphate + UDP-N-acetylmuramoyl-L-alanyl-gamma-D-glutamyl-meso-2,6-diaminopimelate (R02788, EC 6.3.2.13). Catalysed by UDP-N-acetylmuramoyl-L-alanyl-D-glutamate--2,6-diaminopimelate ligase: C2U39_02605.
* UDP-N-acetylmuramoyl-L-alanyl-gamma-D-glutamyl-meso-2,6-diaminopimelate <=> UDP-N-acetylmuramoyl-L-alanyl-D-glutamyl-6-carboxy-L-lysyl-D-alanyl-D-alanine. ATP + UDP-N-acetylmuramoyl-L-alanyl-gamma-D-glutamyl-meso-2,6-diaminopimelate + D-Alanyl-D-alanine <=> ADP + Orthophosphate + UDP-N-acetylmuramoyl-L-alanyl-D-glutamyl-6-carboxy-L-lysyl-D-alanyl-D-alanine (R04617, EC 6.3.2.10). Catalysed by UDP-N-acetylmuramoyl-tripeptide--D-alanyl-D-alanine ligase: C2U39_02610.
* UDP-N-acetylmuramoyl-L-alanyl-D-glutamyl-6-carboxy-L-lysyl-D-alanyl-D-alanine <=> Undecaprenyl-diphospho-N-acetylmuramoyl-L-alanyl-D-glutamyl-meso-2,6-diaminopimeloyl-D-alanyl-D-alanine. UDP-N-acetylmuramoyl-L-alanyl-D-glutamyl-6-carboxy-L-lysyl-D-alanyl-D-alanine + di-trans,poly-cis-Undecaprenyl phosphate <=> UMP + Undecaprenyl-diphospho-N-acetylmuramoyl-L-alanyl-D-glutamyl-meso-2,6-diaminopimeloyl-D-alanyl-D-alanine (R05630, EC 2.7.8.13). Catalysed by phospho-N-acetylmuramoyl-pentapeptide-transferase: C2U39_02615.
* Undecaprenyl-diphospho-N-acetylmuramoyl-L-alanyl-D-glutamyl-meso-2,6-diaminopimeloyl-D-alanyl-D-alanine <=> Undecaprenyl-diphospho-N-acetylmuramoyl-(N-acetylglucosamine)-L-alanyl-D-glutamyl-meso-2,6-diaminopimeloyl-D-alanyl-D-alanine. Undecaprenyl-diphospho-N-acetylmuramoyl-L-alanyl-D-glutamyl-meso-2,6-diaminopimeloyl-D-alanyl-D-alanine + UDP-N-acetyl-alpha-D-glucosamine <=> Undecaprenyl-diphospho-N-acetylmuramoyl-(N-acetylglucosamine)-L-alanyl-D-glutamyl-meso-2,6-diaminopimeloyl-D-alanyl-D-alanine + UDP (R05032, EC 2.4.1.227). Catalysed by UDP-N-acetylglucosamine--N-acetylmuramyl-(pentapeptide) pyrophosphoryl-undecaprenol N-acetylglucosamine transferase: murG (C2U39_02630).
* UDP-glucose <=> D-Glucose 1-phosphate. UDP-glucose + H2O <=> UMP + D-Glucose 1-phosphate (R00287, EC 3.6.1.9). Catalysed by nucleoside triphosphate diphosphatase: C2U39_03715.
* Sucrose <=> D-Glucose + D-Fructose. Sucrose + H2O <=> D-Fructose + D-Glucose (R00801, EC 3.2.1.20, 3.2.1.26). Catalysed by alpha-glucosidase: C2U39_20825; beta-fructofuranosidase: C2U39_14950.
* alpha,alpha'-Trehalose 6-phosphate <=> D-Glucose. H2O + alpha,alpha'-Trehalose 6-phosphate <=> D-Glucose + D-Glucose 6-phosphate (R00837, EC 3.2.1.93). Catalysed by trehalose-6-phosphate hydrolase: treC (C2U39_02885).
* UDP-glucose <=> Cellulose. UDP-glucose + Cellulose <=> UDP + Cellulose (R02889, EC 2.4.1.12). Catalysed by cellulose synthase (UDP-forming): bcsA (C2U39_18785).
* Cellobiose <=> D-Glucose. Cellobiose + H2O <=> 2 D-Glucose (R00306, EC 3.2.1.21). Catalysed by beta-glucosidase: C2U39_10055, C2U39_16945.
* Cellulose <=> Cellodextrin. Cellulose + H2O <=> Cellulose + Cellodextrin (R11307, EC 3.2.1.4). Catalysed by endoglucanase: C2U39_16950.
* Cellodextrin <=> Cellobiose. Cellodextrin + (n-2) H2O <=> (n-2) D-Glucose + Cellobiose (R02887, EC 3.2.1.21). Catalysed by beta-glucosidase: C2U39_10055, C2U39_16945.
* Cellodextrin <=> Cellobiose (R11308, EC 3.2.1.4). Catalysed by endoglucanase: C2U39_16950.
* beta-D-Glucoside <=> D-Glucose. beta-D-Glucoside + H2O <=> D-Glucose + ROH (R03527, EC 3.2.1.21). Catalysed by beta-glucosidase: C2U39_10055, C2U39_16945.
* O-Succinyl-L-homoserine <=> 2-Oxobutanoate. O-Succinyl-L-homoserine + H2O <=> 2-Oxobutanoate + Succinate + Ammonia (R00999, EC 2.5.1.48). Catalysed by cystathionine gamma-synthase: metB.
* O-Succinyl-L-homoserine <=> L-Homocysteine. O-Succinyl-L-homoserine + Hydrogen sulfide <=> L-Homocysteine + Succinate (R01288, EC 2.5.1.48). Catalysed by cystathionine gamma-synthase: metB.
* (Indol-3-yl)acetamide <=> Indole-3-acetate. (Indol-3-yl)acetamide + H2O <=> Indole-3-acetate + Ammonia (R03096, EC 3.5.1.4). Catalysed by amidase: C2U39_18285.
* 3-Hydroxyanthranilate <=> Cinnavalininate. 2 3-Hydroxyanthranilate + 4 Oxygen <=> Cinnavalininate + 2 Superoxide + 2 Hydrogen peroxide + 2 H+ (R02670, EC 1.11.1.21, 1.11.1.6). Catalysed by catalase: C2U39_20045; catalase-peroxidase: katG.
* Nicotinate D-ribonucleotide <=> Nicotinate. Nicotinate D-ribonucleotide + Diphosphate + ADP + Orthophosphate <=> Nicotinate + 5-Phospho-alpha-D-ribose 1-diphosphate + ATP + H2O + H+ (R01724, EC 6.3.4.21). Catalysed by nicotinate phosphoribosyltransferase: pncB (C2U39_20960).
* Nicotinate <=> Nicotinamide. Nicotinamide + H2O <=> Nicotinate + Ammonia (R01268, EC 3.5.1.19). Catalysed by nicotinamidase/pyrazinamidase: C2U39_20955.
* Nicotinate D-ribonucleotide <=> Deamino-NAD+. Deamino-NAD+ + H2O <=> AMP + Nicotinate D-ribonucleotide (R03004, EC 3.6.1.22, 3.6.1.9). Catalysed by NAD+ diphosphatase: C2U39_03550; nucleoside triphosphate diphosphatase: C2U39_03715.
* Nicotinate D-ribonucleotide <=> Nicotinate D-ribonucleoside. Nicotinate D-ribonucleotide + H2O <=> Nicotinate D-ribonucleoside + Orthophosphate (R03346, EC 3.1.3.5). Catalysed by 5'-nucleotidase: C2U39_09325; 5'-nucleotidase: C2U39_12970; 5'/3'-nucleotidase: C2U39_03750.
* Nicotinate D-ribonucleoside <=> Nicotinate. Nicotinate D-ribonucleoside + Orthophosphate <=> Nicotinate + alpha-D-Ribose 1-phosphate + H+ (R02295, EC 2.4.2.1). Catalysed by purine-nucleoside phosphorylase: C2U39_11685; purine-nucleoside phosphorylase: deoD.
* NAD+ <=> NADP+. ATP + NAD+ <=> ADP + NADP+ (R00104, EC 2.7.1.23). Catalysed by NAD+ kinase: C2U39_14985.
* NAD+ <=> Nicotinamide. NAD+ + Histone N6-acetyl-L-lysine + H2O <=> Nicotinamide + Histone-L-lysine + O-Acetyl-ADP-ribose + H+ (R10633, EC 2.3.1.286). Catalysed by NAD-dependent protein deacetylase/lipoamidase: C2U39_11200.
* NAD+ <=> Nicotinamide. NAD+ + Protein N6-acetyl-L-lysine + H2O <=> Nicotinamide + Protein lysine + O-Acetyl-ADP-ribose + H+ (R10634, EC 2.3.1.286). Catalysed by NAD-dependent protein deacetylase/lipoamidase: C2U39_11200.
* NAD+ <=> NADP+. NADPH + NAD+ + H+ <=> NADP+ + NADH + H+ (R13176, EC 7.1.1.1). Catalysed by proton-translocating NAD(P)+ transhydrogenase subunit alpha: C2U39_20445; proton-translocating NAD(P)+ transhydrogenase subunit beta: C2U39_20440.
* dGDP <=> dGTP. dGTP + Pyruvate <=> dGDP + Phosphoenolpyruvate (R01858, EC 2.7.1.40). Catalysed by pyruvate kinase: pyk, C2U39_15115.
* dGDP <=> dGMP. ATP + dGMP <=> ADP + dGDP (R02090, EC 2.7.4.8). Catalysed by guanylate kinase: C2U39_22410.
* dCDP <=> dCMP. ATP + dCMP <=> ADP + dCDP (R01665, EC 2.7.4.25). Catalysed by CMP/dCMP kinase: C2U39_12405.
* Links Enzyme N6-(lipoyl)lysine + 4-Methyl-2-oxopentanoate and [Dihydrolipoyllysine-residue (2-methylpropanoyl)transferase] S-(3-methylbutanoyl)dihydrolipoyllysine. 4-Methyl-2-oxopentanoate + Enzyme N6-(lipoyl)lysine <=> [Dihydrolipoyllysine-residue (2-methylpropanoyl)transferase] S-(3-methylbutanoyl)dihydrolipoyllysine + CO2 (R01702, EC 1.2.4.4). Catalysed by 2-oxoisovalerate dehydrogenase E1 component subunit alpha: pdhA; 2-oxoisovalerate dehydrogenase E1 component subunit beta: C2U39_14355.
* L-Alanine <=> Pyruvate. L-Alanine + NAD+ + H2O <=> Pyruvate + Ammonia + NADH + H+ (R00396, EC 1.4.1.1). Catalysed by alanine dehydrogenase: ald (C2U39_09490).
* L-Alanine <=> D-Alanine (R00401, EC 5.1.1.1). Catalysed by alanine racemase: alr (C2U39_17500).
* L-Citrulline <=> L-Arginine. L-Arginine + H2O <=> L-Citrulline + Ammonia (R00552, EC 3.5.3.6). Catalysed by arginine deiminase: arcA (C2U39_20535).
* 4-Guanidinobutanamide <=> 4-Guanidinobutanoate. 4-Guanidinobutanamide + H2O <=> 4-Guanidinobutanoate + Ammonia (R03180, EC 3.5.1.4). Catalysed by amidase: C2U39_18285.
* L-Arginine <=> D-Arginine (R00567, EC 5.1.1.10). Catalysed by amino-acid racemase: C2U39_18390; amino-acid racemase: alr.
* 4-Guanidinobutanal <=> 4-Guanidinobutanoate. 4-Guanidinobutanal + NAD+ + H2O <=> 4-Guanidinobutanoate + NADH + H+ (R03177, EC 1.2.1.54). Catalysed by 4-guanidinobutyraldehyde dehydrogenase / NAD-dependent aldehyde dehydrogenase: C2U39_00445.
* Indole <=> L-Tryptophan. L-Tryptophan + H2O <=> Indole + Pyruvate + Ammonia (R00673, EC 4.1.99.1). Catalysed by tryptophanase: tnaA (C2U39_21540).
* Indole <=> L-Tryptophan. L-Serine + Indole <=> L-Tryptophan + H2O (R00674, EC 4.2.1.20). Catalysed by tryptophan synthase alpha chain: C2U39_14635; tryptophan synthase beta chain: trpB.
* Pyridoxal phosphate <=> Pyridoxamine phosphate. Pyridoxamine phosphate + H2O + Oxygen <=> Pyridoxal phosphate + Ammonia + Hydrogen peroxide (R00277, EC 1.4.3.5). Catalysed by pyridoxamine 5'-phosphate oxidase: pdxH.
* Pyridoxamine phosphate <=> Pyridoxamine. ATP + Pyridoxamine <=> ADP + Pyridoxamine phosphate (R02493, EC 2.7.1.35). Catalysed by pyridoxine kinase: C2U39_11905.
* D-Gluconic acid <=> 6-Phospho-D-gluconate. ATP + D-Gluconic acid <=> ADP + 6-Phospho-D-gluconate (R01737, EC 2.7.1.12). Catalysed by gluconokinase: idnK (C2U39_00665).
* O-Phospho-L-serine <=> L-Cysteine. O-Phospho-L-serine + Hydrogen sulfide <=> L-Cysteine + Orthophosphate (R07274, EC 2.5.1.47). Catalysed by cysteine synthase: cysK.
* Thiamine <=> Thiamin monophosphate. ATP + Thiamine <=> ADP + Thiamin monophosphate (R02134, EC 2.7.1.89). Catalysed by thiamine kinase: C2U39_08390.
* Thymine <=> Thymidine. Thymidine + Orthophosphate <=> Thymine + 2-Deoxy-D-ribose 1-phosphate (R01570, EC 2.4.2.2, 2.4.2.4). Catalysed by thymidine phosphorylase: deoA (C2U39_19550); purine/pyrimidine-nucleoside phosphorylase: C2U39_10415.
* Thymidine <=> dTMP. ATP + Thymidine <=> ADP + dTMP (R01567, EC 2.7.1.21). Catalysed by thymidine kinase: C2U39_12335.
* dTTP <=> dTMP. dTTP + H2O <=> dTMP + Diphosphate (R11323, EC 3.6.1.9, 3.6.1.-). Catalysed by nucleoside triphosphate diphosphatase: C2U39_03715; nucleoside triphosphate pyrophosphatase: C2U39_01280.
* dTMP <=> Thymine. dTMP + H2O <=> Thymine + 2-Deoxy-D-ribose 1-phosphate (R12956, EC 3.2.2.10). Catalysed by pyrimidine/purine-5'-nucleotide nucleosidase: C2U39_16690.
* Thymidine <=> dTMP. dTMP + H2O <=> Thymidine + Orthophosphate (R01569, EC 3.1.3.5, 3.1.3.89, 3.1.3.-). Catalysed by 5'-nucleotidase: C2U39_09325; 5'-nucleotidase: C2U39_12970; 5'/3'-nucleotidase: C2U39_03750; 5'-deoxynucleotidase: C2U39_09800; pyrimidine 5'-nucleotidase: C2U39_11770.
* 7,8-Diaminononanoate <=> 8-Amino-7-(carboxyamino)nonanoate. 7,8-Diaminononanoate + CO2 <=> 8-Amino-7-(carboxyamino)nonanoate (R12933, EC 6.3.3.3). Catalysed by dethiobiotin synthetase: bioD.
* 3-Hydroxypimeloyl-CoA <=> 3-Oxopimeloyl-CoA. 3-Hydroxypimeloyl-CoA + NAD+ <=> 3-Oxopimeloyl-CoA + NADH + H+ (R05305, EC 1.1.1.35). Catalysed by 3-hydroxyacyl-CoA dehydrogenase / enoyl-CoA hydratase / 3-hydroxybutyryl-CoA epimerase: fadJ; 3-hydroxyacyl-CoA dehydrogenase / enoyl-CoA hydratase / 3-hydroxybutyryl-CoA epimerase / enoyl-CoA isomerase: fadB.
* 3-Oxopimeloyl-CoA <=> Glutaryl-CoA. 3-Oxopimeloyl-CoA + CoA <=> Glutaryl-CoA + Acetyl-CoA (R05586, EC 2.3.1.16). Catalysed by acetyl-CoA acyltransferase: fadI, C2U39_21415.
* Biotin <=> Biotinyl-5'-AMP. ATP + Biotin <=> Diphosphate + Biotinyl-5'-AMP (R01074, EC 6.3.4.15). Catalysed by BirA family transcriptional regulator, biotin operon repressor / biotin---[acetyl-CoA-carboxylase] ligase: C2U39_20275.
* Biotinyl-5'-AMP <=> Holo-[carboxylase]. Biotinyl-5'-AMP + Apo-[carboxylase] <=> AMP + Holo-[carboxylase] (R05145, EC 6.3.4.15). Catalysed by BirA family transcriptional regulator, biotin operon repressor / biotin---[acetyl-CoA-carboxylase] ligase: C2U39_20275.
* HCO3- <=> CO2. HCO3- + H+ <=> CO2 + H2O (R10092, EC 4.2.1.1). Catalysed by carbonic anhydrase: C2U39_01130; carbonic anhydrase: C2U39_04940.
* Starch <=> Dextrin. Starch <=> Dextrin + Maltose (R02112, EC 3.2.1.1). Catalysed by alpha-amylase: C2U39_03810, C2U39_16410.
* Maltodextrin <=> Maltose. Maltodextrin + H2O <=> Maltose (R11262, EC 3.2.1.1). Catalysed by alpha-amylase: C2U39_03810, C2U39_16410.
* Maltose <=> D-Glucose. Maltose + H2O <=> 2 D-Glucose (R00028, EC 3.2.1.20). Catalysed by alpha-glucosidase: C2U39_20825.
* Maltose <=> D-Glucose. Amylose + n D-Glucose <=> n Maltose (R05196, EC 2.4.1.25). Catalysed by 4-alpha-glucanotransferase: C2U39_18510.
* Tetrahydrobiopterin <=> 4a-Hydroxytetrahydrobiopterin. L-Phenylalanine + Tetrahydrobiopterin + Oxygen <=> L-Tyrosine + 4a-Hydroxytetrahydrobiopterin (R07211, EC 1.14.16.1). Catalysed by phenylalanine-4-hydroxylase: C2U39_09605.
* 4a-Hydroxytetrahydrobiopterin <=> Dihydrobiopterin. 4a-Hydroxytetrahydrobiopterin <=> Dihydrobiopterin + H2O (R04734, EC 4.2.1.96). Catalysed by 4a-hydroxytetrahydrobiopterin dehydratase: C2U39_09610.
* Tetrahydrobiopterin <=> 7,8-Dihydrobiopterin. Tetrahydrobiopterin + NADP+ <=> 7,8-Dihydrobiopterin + NADPH + H+ (R11765, EC 1.5.1.3). Catalysed by dihydrofolate reductase: C2U39_04985.
* Naringenin <=> Naringenin 7-O-beta-D-glucoside. Naringenin 7-O-beta-D-glucoside + H2O <=> Naringenin + beta-D-Glucose (R13081, EC 3.2.1.21). Catalysed by beta-glucosidase: C2U39_10055, C2U39_16945.
* (S)-4-Hydroxymandelonitrile <=> Dhurrin. Dhurrin + H2O <=> (S)-4-Hydroxymandelonitrile + beta-D-Glucose (R10035, EC 3.2.1.21). Catalysed by beta-glucosidase: C2U39_10055, C2U39_16945.
* Reduced FMN <=> FMN. Reduced FMN + NADP+ <=> FMN + NADPH + H+ (R05706, EC 1.5.1.38). Catalysed by FMN reductase (NADPH): C2U39_12435.
* Reduced FMN <=> Prenylated FMNH2. Dimethylallyl phosphate + Reduced FMN <=> Prenylated FMNH2 + Orthophosphate (R11225, EC 2.5.1.129). Catalysed by flavin prenyltransferase: C2U39_04015.
* S-(Hydroxymethyl)glutathione <=> S-Formylglutathione. S-(Hydroxymethyl)glutathione + NAD+ <=> S-Formylglutathione + NADH + H+ (R06983, EC 1.1.1.284). Catalysed by S-(hydroxymethyl)glutathione dehydrogenase / alcohol dehydrogenase: C2U39_00060.
* S-Formylglutathione <=> Formate. S-Formylglutathione + H2O <=> Formate + Glutathione (R00527, EC 3.1.2.12). Catalysed by S-formylglutathione hydrolase: fghA (C2U39_00055).
* Trimethylamine <=> Trimethylamine N-oxide. Trimethylamine + 2 Ferricytochrome c + H2O <=> Trimethylamine N-oxide + 2 Ferrocytochrome c + 2 H+ (R02560, EC 1.7.2.3). Catalysed by trimethylamine-N-oxide reductase (cytochrome c): C2U39_20305.
* (GalNAc)2 (GlcA)1 (S)2 <=> DWA-2. G12336 + H2O <=> DWA-2 + N-Acetylgalactosamine 4-sulfate (R07825, EC 3.2.1.35). Catalysed by hyaluronoglucosaminidase: C2U39_06920.
* Molybdoenzyme molybdenum cofactor <=> Guanylyl molybdenum cofactor. Molybdoenzyme molybdenum cofactor + GTP <=> Guanylyl molybdenum cofactor + Diphosphate (R11581, EC 2.7.7.77). Catalysed by molybdenum cofactor guanylyltransferase: C2U39_15155.
* Ureidoacrylate <=> Aminoacrylate. Ureidoacrylate + H2O <=> Aminoacrylate + Carbamate (R09980, EC 3.5.1.110). Catalysed by ureidoacrylate peracid hydrolase: C2U39_05570.
* Propanoate <=> Propanoyl-CoA. ATP + Propanoate + CoA <=> AMP + Diphosphate + Propanoyl-CoA (R00925, EC 6.2.1.1). Catalysed by acetyl-CoA synthetase: acs.
* Propanoate <=> Propanoyl phosphate. ATP + Propanoate <=> ADP + Propanoyl phosphate (R01353, EC 2.7.2.1). Catalysed by acetate kinase: C2U39_04315, C2U39_18005.
* D-Tagatose 6-phosphate <=> D-Tagatose 1,6-bisphosphate. D-Tagatose 6-phosphate + ATP <=> D-Tagatose 1,6-bisphosphate + ADP (R03236, EC 2.7.1.11). Catalysed by 6-phosphofructokinase 1: pfkA.
* D-Tagatose 6-phosphate <=> D-Tagatose 1,6-bisphosphate. CTP + D-Tagatose 6-phosphate <=> CDP + D-Tagatose 1,6-bisphosphate (R03237, EC 2.7.1.11). Catalysed by 6-phosphofructokinase 1: pfkA.
* D-Tagatose 6-phosphate <=> D-Tagatose 1,6-bisphosphate. UTP + D-Tagatose 6-phosphate <=> UDP + D-Tagatose 1,6-bisphosphate (R03238, EC 2.7.1.11). Catalysed by 6-phosphofructokinase 1: pfkA.
* D-Tagatose 6-phosphate <=> D-Tagatose 1,6-bisphosphate. ITP + D-Tagatose 6-phosphate <=> IDP + D-Tagatose 1,6-bisphosphate (R03239, EC 2.7.1.11). Catalysed by 6-phosphofructokinase 1: pfkA.
* myo-Inositol 4-phosphate <=> myo-Inositol. myo-Inositol 4-phosphate + H2O <=> myo-Inositol + Orthophosphate (R01186, EC 3.1.3.25). Catalysed by myo-inositol-1(or 4)-monophosphatase: C2U39_12880.
* Glycerone <=> Glycerone phosphate. Phosphoenolpyruvate + Glycerone <=> Pyruvate + Glycerone phosphate (R01012, EC 2.7.1.121). Catalysed by phosphoenolpyruvate---glycerone phosphotransferase subunit DhaK: C2U39_20120; phosphoenolpyruvate---glycerone phosphotransferase subunit DhaL: dhaL (C2U39_20115); phosphoenolpyruvate---glycerone phosphotransferase subunit DhaM: C2U39_20110.
* Agmatine <=> N-Carbamoylputrescine. Agmatine + H2O <=> N-Carbamoylputrescine + Ammonia (R01416, EC 3.5.3.12). Catalysed by agmatine deiminase: aguA (C2U39_18290), C2U39_20080, C2U39_20095.
* N-Carbamoylputrescine <=> Putrescine. N-Carbamoylputrescine + H2O <=> Putrescine + CO2 + Ammonia (R01152, EC 3.5.1.53). Catalysed by N-carbamoylputrescine amidase: aguB (C2U39_20090).
* 4-Aminobutyraldehyde <=> 4-Aminobutanoate. 4-Aminobutyraldehyde + NAD+ + H2O <=> 4-Aminobutanoate + NADH + H+ (R02549, EC 1.2.1.19, 1.2.1.-). Catalysed by aminobutyraldehyde dehydrogenase: C2U39_02995; 4-guanidinobutyraldehyde dehydrogenase / NAD-dependent aldehyde dehydrogenase: C2U39_00445.
* 3,4-Dihydroxymandelaldehyde <=> 3,4-Dihydroxyphenylethyleneglycol. 3,4-Dihydroxyphenylethyleneglycol + NAD+ <=> 3,4-Dihydroxymandelaldehyde + NADH + H+ (R04880, EC 1.1.1.1). Catalysed by S-(hydroxymethyl)glutathione dehydrogenase / alcohol dehydrogenase: C2U39_00060; acetaldehyde dehydrogenase / alcohol dehydrogenase: C2U39_08285; alcohol dehydrogenase: C2U39_06875.
* Creatinine <=> N-Methylhydantoin. Creatinine + H2O <=> N-Methylhydantoin + Ammonia (R02922, EC 3.5.4.21). Catalysed by cytosine/creatinine deaminase: C2U39_21745.
* L-Glutamate 5-semialdehyde <=> L-Glutamate. L-Glutamate 5-semialdehyde + NAD+ + H2O <=> L-Glutamate + NADH + H+ (R00245, EC 1.2.1.88). Catalysed by RHH-type transcriptional regulator, proline utilization regulon repressor / proline dehydrogenase / delta 1-pyrroline-5-carboxylate dehydrogenase: putA.
* 3'-Phosphoadenylyl sulfate <=> Adenylyl sulfate. 3'-Phosphoadenylyl sulfate + H2O <=> Adenylyl sulfate + Orthophosphate (R00508, EC 3.1.3.7). Catalysed by 3'(2'), 5'-bisphosphate nucleotidase: cysQ (C2U39_03305), cysQ (C2U39_04245).
* Lactose <=> alpha-D-Glucose + D-Galactose. Lactose + H2O <=> alpha-D-Glucose + D-Galactose (R01678, EC 3.2.1.23). Catalysed by beta-galactosidase: lacZ (C2U39_20565); evolved beta-galactosidase subunit alpha: C2U39_00010; evolved beta-galactosidase subunit beta: C2U39_00015.
* Raffinose <=> Sucrose. Raffinose + H2O <=> D-Galactose + Sucrose (R01103, EC 3.2.1.22). Catalysed by alpha-galactosidase: C2U39_09240.
* Raffinose <=> Melibiose. Raffinose + H2O <=> Melibiose + D-Fructose (R02410, EC 3.2.1.26). Catalysed by beta-fructofuranosidase: C2U39_14950.
* Melibiose <=> D-Glucose. Melibiose + H2O <=> D-Galactose + D-Glucose (R01101, EC 3.2.1.22). Catalysed by alpha-galactosidase: C2U39_09240.
* Stachyose <=> D-Gal alpha 1->6D-Gal alpha 1->6D-Glucose. Stachyose + H2O <=> D-Gal alpha 1->6D-Gal alpha 1->6D-Glucose + D-Fructose (R03635, EC 3.2.1.26). Catalysed by beta-fructofuranosidase: C2U39_14950.
* D-Gal alpha 1->6D-Gal alpha 1->6D-Glucose <=> D-Galactose. D-Gal alpha 1->6D-Gal alpha 1->6D-Glucose + H2O <=> D-Galactose + Melibiose (R05549, EC 3.2.1.22). Catalysed by alpha-galactosidase: C2U39_09240.
* Raffinose <=> Stachyose. Stachyose + H2O <=> Raffinose + D-Galactose (R03634, EC 3.2.1.22). Catalysed by alpha-galactosidase: C2U39_09240.
* sn-Glycerol 3-phosphate <=> Glycerone phosphate. sn-Glycerol 3-phosphate + NAD+ <=> Glycerone phosphate + NADH + H+ (R00842, EC 1.1.1.94). Catalysed by glycerol-3-phosphate dehydrogenase (NAD(P)+): C2U39_00720.
* sn-Glycerol 3-phosphate <=> Glycerone phosphate. sn-Glycerol 3-phosphate + NADP+ <=> Glycerone phosphate + NADPH + H+ (R00844, EC 1.1.1.94). Catalysed by glycerol-3-phosphate dehydrogenase (NAD(P)+): C2U39_00720.
* sn-Glycerol 3-phosphate <=> Glycerol. ATP + Glycerol <=> ADP + sn-Glycerol 3-phosphate (R00847, EC 2.7.1.30). Catalysed by glycerol kinase: glpK (C2U39_07760).
* sn-Glycerol 3-phosphate <=> Glycerone phosphate. sn-Glycerol 3-phosphate + FAD <=> Glycerone phosphate + FADH2 (R00848, EC 1.1.5.3). Catalysed by glycerol-3-phosphate dehydrogenase: C2U39_07780; glycerol-3-phosphate dehydrogenase subunit B: C2U39_12135; glycerol-3-phosphate dehydrogenase subunit C: glpC (C2U39_12140).
* sn-Glycerol 3-phosphate <=> 1-Acyl-sn-glycerol 3-phosphate. Acyl phosphate + sn-Glycerol 3-phosphate <=> 1-Acyl-sn-glycerol 3-phosphate + Orthophosphate (R12241, EC 2.3.1.275). Catalysed by acyl phosphate:glycerol-3-phosphate acyltransferase: C2U39_02825.
* 1,2-Diacyl-sn-glycerol <=> Phosphatidate. ATP + 1,2-Diacyl-sn-glycerol <=> ADP + Phosphatidate (R02240, EC 2.7.1.107). Catalysed by diacylglycerol kinase (ATP): C2U39_13460.
